Pantothenate and CoA biosynthesis in an organism or community that the file does not name
Subsystem of iSyn706 (extrevaro/CYANICA), a genome-scale metabolic model of an organism or community that the file does not name. It holds 11 reactions.

1. 3-methyl-2-oxobutanoate hydroxymethyltransferase, EC 2.1.2.11
   H2O + 3-Methyl-2-oxobutanoate + 5,10-Methylenetetrahydrofolate -> 5,6,7,8-Tetrahydrofolate + 2-Dehydropantoate  (cytoplasm)

2. 2-dehydropantoate 2-reductase, EC 1.1.1.169
   H+ + NADPH + 2-Dehydropantoate -> NADP+ + (R)-Pantoate  (cytoplasm)

3. pantothenate synthase, EC 6.3.2.1
   ATP + beta-Alanine + (R)-Pantoate -> H+ + Diphosphate + AMP + (R)-Pantothenate  (cytoplasm)

4. pantothenate kinase, EC 2.7.1.33
   ATP + (R)-Pantothenate -> H+ + ADP + D-4'-Phosphopantothenate  (cytoplasm)

5. phosphopantothenate-cysteine ligase, EC 6.3.2.5
   CTP + L-Cysteine + D-4'-Phosphopantothenate -> H+ + Phosphate + CDP + N-((R)-4-Phosphopantothenoyl)-L-cysteine  (cytoplasm)

6. phosphopantothenoylcysteine decarboxylase, EC 4.1.1.36
   H+ + N-((R)-4-Phosphopantothenoyl)-L-cysteine -> CO2 + Pantetheine 4'-phosphate  (cytoplasm)

7. pantetheine-phosphate adenylyltransferase
   H+ + ATP + Pantetheine 4'-phosphate <-> Diphosphate + Dephospho-CoA  (cytoplasm)

8. dephospho-CoA kinase, EC 2.7.1.24
   ATP + Dephospho-CoA -> H+ + ADP + CoA  (cytoplasm)

9. (R)-4'-Phosphopantothenate:L-cysteine ligase
   ATP + L-Cysteine + D-4'-Phosphopantothenate -> Diphosphate + AMP + N-((R)-4-Phosphopantothenoyl)-L-cysteine  (cytoplasm)

10. (R)-4'-Phosphopantothenate:L-cysteine ligase
   CTP + L-Cysteine + D-4'-Phosphopantothenate -> Diphosphate + CMP + N-((R)-4-Phosphopantothenoyl)-L-cysteine  (cytoplasm)

11. NAD kinase, EC 2.7.1.23
   ATP + NAD+ -> H+ + NADP+ + ADP  (cytoplasm)